Pathway: Biosynthesis of nucleotide sugars - Nonlabens dokdonensis
KEGG pathway ndo01250
Organism: Nonlabens dokdonensis (Prokaryotes > Bacteria > Bacteroidota > Nonlabens)
Projected from a reference pathway through KEGG orthologs, so not all of it need apply to this organism.
Class: Pathway map

## GDP-D-Rha4N biosynthesis, Fru-6P => GDP-D-Rha4N (module M01006, complete in this genome)
1) D-Fructose 6-phosphate <=> D-Mannose 6-phosphate. D-Mannose 6-phosphate <=> D-Fructose 6-phosphate (R00772, EC 5.3.1.8). Catalysed by mannose-6-phosphate isomerase: DDD_0901, DDD_2756.
2) D-Mannose 6-phosphate <=> D-Mannose 1-phosphate (R01818, EC 5.4.2.8). Catalysed by phosphomannomutase: DDD_3007.
3) D-Mannose 1-phosphate => GDP-mannose. GTP + D-Mannose 1-phosphate <=> Diphosphate + GDP-mannose (R00885, EC 2.7.7.13). Catalysed by mannose-1-phosphate guanylyltransferase: manC (DDD_3579).
4) GDP-mannose => GDP-4-dehydro-6-deoxy-D-mannose. GDP-mannose <=> GDP-4-dehydro-6-deoxy-D-mannose + H2O (R00888, EC 4.2.1.47). Catalysed by GDPmannose 4,6-dehydratase: DDD_1444.
5) GDP-4-dehydro-6-deoxy-D-mannose => GDP-4-amino-4,6-dideoxy-alpha-D-mannose. GDP-4-amino-4,6-dideoxy-alpha-D-mannose + 2-Oxoglutarate <=> GDP-4-dehydro-6-deoxy-D-mannose + L-Glutamate (R10460, EC 2.6.1.102). Catalysed by perosamine synthetase: DDD_3556.

## CMP-KDO biosynthesis, ribulose-5P => CMP-KDO (module M00063, complete in this genome)
1) D-Ribulose 5-phosphate => D-Arabinose 5-phosphate. D-Arabinose 5-phosphate <=> D-Ribulose 5-phosphate (R01530, EC 5.3.1.13). Catalysed by arabinose-5-phosphate isomerase: DDD_2305.
2) D-Arabinose 5-phosphate => 3-Deoxy-D-manno-octulosonate 8-phosphate. 3-Deoxy-D-manno-octulosonate 8-phosphate + Orthophosphate <=> Phosphoenolpyruvate + D-Arabinose 5-phosphate + H2O (R03254, EC 2.5.1.55). Catalysed by 2-dehydro-3-deoxyphosphooctonate aldolase (KDO 8-P synthase): kdsA (DDD_0308).
3) 3-Deoxy-D-manno-octulosonate 8-phosphate => 3-Deoxy-D-manno-octulosonate. 3-Deoxy-D-manno-octulosonate 8-phosphate + H2O <=> 3-Deoxy-D-manno-octulosonate + Orthophosphate (R03350, EC 3.1.3.45). Catalysed by 3-deoxy-D-manno-octulosonate 8-phosphate phosphatase (KDO 8-P phosphatase): kdsC (DDD_3382).
4) 3-Deoxy-D-manno-octulosonate => CMP-3-deoxy-D-manno-octulosonate. CTP + 3-Deoxy-D-manno-octulosonate <=> Diphosphate + CMP-3-deoxy-D-manno-octulosonate (R03351, EC 2.7.7.38). Catalysed by 3-deoxy-manno-octulosonate cytidylyltransferase (CMP-KDO synthetase): kdsB (DDD_2621), kdsB1 (DDD_3545).

## dTDP-L-Rha biosynthesis, Glc-1P => dTDP-L-Rha (module M00793, complete in this genome)
1) D-Glucose 1-phosphate => dTDP-glucose. dTTP + D-Glucose 1-phosphate <=> Diphosphate + dTDP-glucose (R02328, EC 2.7.7.24). Catalysed by glucose-1-phosphate thymidylyltransferase: DDD_1545, rmlA (DDD_3561).
2) dTDP-glucose => dTDP-4-oxo-6-deoxy-D-glucose. dTDP-glucose <=> dTDP-4-oxo-6-deoxy-D-glucose + H2O (R06513, EC 4.2.1.46). Catalysed by dTDP-glucose 4,6-dehydratase: DDD_1366, DDD_3562.
3) dTDP-4-oxo-6-deoxy-D-glucose <=> dTDP-4-dehydro-beta-L-rhamnose (R06514, EC 5.1.3.13). Catalysed by dTDP-4-dehydrorhamnose 3,5-epimerase: rmlC (DDD_1441).
4) dTDP-4-dehydro-beta-L-rhamnose => dTDP-L-rhamnose. dTDP-L-rhamnose + NADP+ <=> dTDP-4-dehydro-beta-L-rhamnose + NADPH + H+ (R02777, EC 1.1.1.133). Catalysed by dTDP-4-dehydrorhamnose reductase: rfbD (DDD_1442).

## UDP-L-FucNAc biosynthesis, UDP-GlcNAc => UDP-L-FucNAc (module M00923, complete in this genome)
1) UDP-N-acetyl-alpha-D-glucosamine => UDP-2-acetamido-2,6-dideoxy-beta-L-arabino-hexos-4-ulose. UDP-N-acetyl-alpha-D-glucosamine <=> UDP-2-acetamido-2,6-dideoxy-beta-L-arabino-hexos-4-ulose + H2O (R09697, EC 4.2.1.115). Catalysed by UDP-N-acetylglucosamine 4,6-dehydratase: fnlA (DDD_3543).
2) UDP-2-acetamido-2,6-dideoxy-beta-L-arabino-hexos-4-ulose <=> UDP-2-acetamido-2,6-dideoxy-beta-L-lyxo-4-hexulose (R12553, EC 1.1.1.367). Catalysed by UDP-2-acetamido-2,6-beta-L-arabino-hexul-4-ose reductase: fnlB (DDD_3541).
3) UDP-2-acetamido-2,6-dideoxy-beta-L-lyxo-4-hexulose => UDP-2-acetamido-2,6-dideoxy-beta-L-talose. UDP-2-acetamido-2,6-dideoxy-beta-L-lyxo-4-hexulose + NADPH + H+ <=> UDP-2-acetamido-2,6-dideoxy-beta-L-talose + NADP+ (R12552, EC 1.1.1.367). Catalysed by UDP-2-acetamido-2,6-beta-L-arabino-hexul-4-ose reductase: fnlB.
4) UDP-2-acetamido-2,6-dideoxy-beta-L-talose <=> UDP-N-acetyl-beta-L-fucosamine (R10676, EC 5.1.3.28). Catalysed by UDP-N-acetyl-L-fucosamine synthase: fnlC (DDD_3540).

## UDP-GalNAcA biosynthesis, UDP-GlcNAc => UDP-GalNAcA (module M01036, complete in this genome)
1) UDP-N-acetyl-alpha-D-glucosamine => UDP-N-acetyl-2-amino-2-deoxy-D-glucuronate. UDP-N-acetyl-alpha-D-glucosamine + 2 NAD+ + H2O <=> UDP-N-acetyl-2-amino-2-deoxy-D-glucuronate + 2 NADH + 2 H+ (R00421, EC 1.1.1.136). Catalysed by UDP-N-acetyl-D-glucosamine/UDP-N-acetyl-D-galactosamine dehydrogenase: DDD_3559.
2) UDP-N-acetyl-2-amino-2-deoxy-D-glucuronate <=> UDP-N-acetyl-D-galactosaminuronic acid (R08706, EC 5.1.3.45). Catalysed by UDP-N-acetylglucosamine/UDP-N-acetyl-alpha-D-glucosaminouronate 4-epimerase: wbpP (DDD_3560).
3) From the substrate of step 1: UDP-N-acetyl-alpha-D-glucosamine <=> UDP-N-acetyl-D-galactosamine (R00418, EC 5.1.3.7). Catalysed by UDP-N-acetylglucosamine/UDP-N-acetyl-alpha-D-glucosaminouronate 4-epimerase: wbpP.
4) UDP-N-acetyl-D-galactosamine => UDP-N-acetyl-D-galactosaminuronic acid. UDP-N-acetyl-D-galactosamine + 2 NAD+ + H2O <=> UDP-N-acetyl-D-galactosaminuronic acid + 2 NADH + 2 H+ (R06894, EC 1.1.1.-). Catalysed by UDP-N-acetyl-D-glucosamine/UDP-N-acetyl-D-galactosamine dehydrogenase: DDD_3559.

## CMP-Leg5Ac7Ac biosynthesis, UDP-BacNAc4NAc => CMP-Leg5Ac7Ac (module M01011, complete in this genome)
1) UDP-N,N'-diacetylbacillosamine => 2,4-Diacetamido-2,4,6-trideoxy-D-mannopyranose. UDP-N,N'-diacetylbacillosamine + H2O <=> UDP + 2,4-Diacetamido-2,4,6-trideoxy-D-mannopyranose (R10187, EC 3.2.1.184). Catalysed by GDP/UDP-N,N'-diacetylbacillosamine 2-epimerase (hydrolysing): DDD_3553.
2) 2,4-Diacetamido-2,4,6-trideoxy-D-mannopyranose => N,N'-Diacetyllegionaminate. 2,4-Diacetamido-2,4,6-trideoxy-D-mannopyranose + Phosphoenolpyruvate + H2O <=> N,N'-Diacetyllegionaminate + Orthophosphate (R10304, EC 2.5.1.101). Catalysed by N,N'-diacetyllegionaminate synthase: DDD_3554.
3) N,N'-Diacetyllegionaminate => CMP-N,N'-diacetyllegionaminate. CTP + N,N'-Diacetyllegionaminate <=> CMP-N,N'-diacetyllegionaminate + Diphosphate (R10182, EC 2.7.7.82). Catalysed by CMP-N,N'-diacetyllegionaminic acid synthase: DDD_3551.

## UDP-MurNAc biosynthesis, Fru-6P => UDP-MurNAc (module M00995, partly present)
1) D-Fructose 6-phosphate => D-Glucosamine 6-phosphate. L-Glutamine + D-Fructose 6-phosphate <=> L-Glutamate + D-Glucosamine 6-phosphate (R00768, EC 2.6.1.16). Catalysed by glutamine---fructose-6-phosphate transaminase (isomerizing): glmS (DDD_1212).
2) D-Glucosamine 6-phosphate => alpha-D-Glucosamine 1-phosphate. Reaction R02060. No gene is listed for this step.
3) alpha-D-Glucosamine 1-phosphate => N-Acetyl-alpha-D-glucosamine 1-phosphate. Reaction R05332. No gene is listed for this step.
4) N-Acetyl-alpha-D-glucosamine 1-phosphate => UDP-N-acetyl-alpha-D-glucosamine. Reaction R00416. No gene is listed for this step.
5) UDP-N-acetyl-alpha-D-glucosamine => UDP-N-acetyl-3-(1-carboxyvinyl)-D-glucosamine. Phosphoenolpyruvate + UDP-N-acetyl-alpha-D-glucosamine <=> UDP-N-acetyl-3-(1-carboxyvinyl)-D-glucosamine + Orthophosphate (R00660, EC 2.5.1.7). Catalysed by UDP-N-acetylglucosamine 1-carboxyvinyltransferase: murA (DDD_2904).
6) UDP-N-acetyl-3-(1-carboxyvinyl)-D-glucosamine => UDP-N-acetylmuramate. UDP-N-acetylmuramate + NAD+ <=> UDP-N-acetyl-3-(1-carboxyvinyl)-D-glucosamine + NADH + H+ (R03191, EC 1.3.1.98). Catalysed by UDP-N-acetylmuramate dehydrogenase: DDD_0581. Alternatively: UDP-N-acetylmuramate + NADP+ <=> UDP-N-acetyl-3-(1-carboxyvinyl)-D-glucosamine + NADPH + H+ (R03192, EC 1.3.1.98). Catalysed by UDP-N-acetylmuramate dehydrogenase: DDD_0581.

## Further reactions
- N-Acetyl-D-mannosamine 6-phosphate => N-Acetylneuraminate 9-phosphate. N-Acetylneuraminate 9-phosphate + Orthophosphate <=> N-Acetyl-D-mannosamine 6-phosphate + Phosphoenolpyruvate + H2O (R04435, EC 2.5.1.56, 2.5.1.57). Catalysed by sialic acid synthase: DDD_2293.
- UDP-2-acetamido-2-deoxy-alpha-D-ribo-hex-3-uluronate => UDP-2-acetamido-3-amino-2,3-dideoxy-alpha-D-glucuronate. UDP-2-acetamido-2-deoxy-alpha-D-ribo-hex-3-uluronate + L-Glutamate <=> UDP-2-acetamido-3-amino-2,3-dideoxy-alpha-D-glucuronate + 2-Oxoglutarate (R10141, EC 2.6.1.98). Catalysed by UDP-2-acetamido-2-deoxy-ribo-hexuluronate aminotransferase: DDD_1172.
- 1,6-Anhydro-N-acetyl-beta-muramate => N-Acetylmuramic acid 6-phosphate. ATP + 1,6-Anhydro-N-acetyl-beta-muramate + H2O <=> ADP + N-Acetylmuramic acid 6-phosphate (R12755, EC 2.7.1.170). Catalysed by anhydro-N-acetylmuramic acid kinase: anmK (DDD_1938).
- alpha-D-Glucose 6-phosphate => D-Glucose 1-phosphate. D-Glucose 1-phosphate <=> alpha-D-Glucose 6-phosphate (R00959, EC 5.4.2.2). Catalysed by phosphoglucomutase: DDD_3247.
- D-Mannose 6-phosphate => 3-Deoxy-D-glycero-D-galacto-non-2-ulopyranosonate 9-phosphate. Phosphoenolpyruvate + D-Mannose 6-phosphate + H2O <=> 3-Deoxy-D-glycero-D-galacto-non-2-ulopyranosonate 9-phosphate + Orthophosphate (R11439, EC 2.5.1.132). Catalysed by sialic acid synthase: DDD_2293.
- UDP-glucose => UDP-glucuronate. UDP-glucose + H2O + 2 NAD+ <=> UDP-glucuronate + 2 NADH + 2 H+ (R00286, EC 1.1.1.22). Catalysed by UDPglucose 6-dehydrogenase: DDD_3558.
- GDP-4-dehydro-6-deoxy-D-mannose => GDP-L-fucose. GDP-L-fucose + NADP+ <=> GDP-4-dehydro-6-deoxy-D-mannose + NADPH + H+ (R05692, EC 1.1.1.271). Catalysed by GDP-L-fucose synthase: DDD_1445.
- UDP-N-acetyl-alpha-D-glucosamine <=> UDP-N-acetyl-D-mannosamine (R00420, EC 5.1.3.14). Catalysed by UDP-N-acetylglucosamine 2-epimerase (non-hydrolysing): DDD_2286.
- UDP-glucose <=> UDP-alpha-D-galactose (R00291, EC 5.1.3.2). Catalysed by UDP-glucose 4-epimerase: galE (DDD_1940).
- D-Glucose 1-phosphate => ADP-glucose. ATP + D-Glucose 1-phosphate <=> Diphosphate + ADP-glucose (R00948, EC 2.7.7.27). Catalysed by glucose-1-phosphate adenylyltransferase: glgC (DDD_0789).
- alpha-D-Glucose 6-phosphate <=> D-Fructose 6-phosphate (R13199, EC 5.3.1.9). Catalysed by glucose-6-phosphate isomerase: pgi (DDD_0910).

## Modules complete in this genome
- CMP-KDO biosynthesis, ribulose-5P => CMP-KDO (M00063)
- dTDP-L-Rha biosynthesis, Glc-1P => dTDP-L-Rha (M00793)
- UDP-L-FucNAc biosynthesis, UDP-GlcNAc => UDP-L-FucNAc (M00923)
- GDP-L-Fuc biosynthesis, GDP-Man => GDP-L-Fuc (M01016)
- UDP-GalNAcA biosynthesis, UDP-GlcNAc => UDP-GalNAcA (M01036)
- GDP-D-Rha4N biosynthesis, Fru-6P => GDP-D-Rha4N (M01006)
- CMP-Leg5Ac7Ac biosynthesis, UDP-BacNAc4NAc => CMP-Leg5Ac7Ac (M01011)
- GDP-Man biosynthesis, Fru-6P => GDP-Man (M01000)
